One subsystem of Generated by homology with MetaCyc database (JunGeng/Microbiota-D3), a genome-scale metabolic model of Collinsella aerofaciens ATCC 25986: 4 reactions and 4 genes.

1. UTP-glucose-1-phosphate uridylyltransferase;UTP--glucose-1-phosphate uridylyltransferase;UDP-glucose pyrophosphorylase;UTPmdashglucose-1-phosphate uridylyltransferase;UTP:glucose-1-phosphate uridylyltransferase;UDP-galactose/glucose pyrophosphorylase;UDP-D-glucose pyrophosphorylase, EC 2.7.7.64, 2.7.7.9
   alpha-D-glucopyranose 1-phosphate + H+ + UTP <=> UDP-alpha-D-glucose + diphosphate  (system)
   Genes: GXM19_RS05505 [WP_006235006.1]
   Evidence: PMID 16829585
   Rhea 19892; KEGG R00289

2. fructokinase;ATP:D-fructose 6-phosphotransferase;manno(fructo)kinase, EC 2.7.1.4
   ATP + beta-D-fructofuranose => ADP + beta-D-fructofuranose 6-phosphate + H+  (system)
   Genes: GXM19_RS04070 [WP_006235486.1]
   Rhea 16126; KEGG R00760

3. phosphohexose isomerase;phosphoglucose isomerase;glucose-6-phosphate isomerase;Glucose-6-phosphate isomerase;glucose 6-phosphate isomerase, EC 5.3.1.9
   D-glucose-6-phosphate <=> beta-D-fructofuranose 6-phosphate  (system)
   Genes: pgi [WP_006234371.1]
   Rhea 11819; KEGG R00771

4. phosphoglucomutase;alpha-phosphoglucomutase, EC 5.4.2.2
   alpha-D-glucopyranose 1-phosphate <=> D-glucose-6-phosphate  (system)
   Genes: GXM19_RS07665 [WP_006235592.1]
   Rhea 23539; KEGG R00959

Genes: GXM19_RS05505, GXM19_RS04070, GXM19_RS07665, pgi

Subsystem: sucrose degradation II (sucrose synthase)